Folate metabolism in Acinetobacter baumannii NIPH 24
Subsystem of AGORA2 Acinetobacter baumannii NIPH 24, a genome-scale metabolic model of Acinetobacter baumannii NIPH 24, version 2.01. It holds 24 reactions and 22 genes.

1. 4-amino-4-deoxychorismate synthase (ADCS), EC 2.6.1.85
   chorismate + L-glutamine => 4-amino-4-deoxychorismate + L-glutamate  (cytosol)
   Genes: 1217646.3.1158_21.peg or 1217646.3.2946_22.peg
   MetaNetX MNXR30623

2. 4-aminobenzoate synthase (ADCL), EC 4.1.3.38
   4-amino-4-deoxychorismate => 4-Aminobenzoate + H+ + Pyruvate  (cytosol)
   Genes: 1217646.3.870.peg
   MetaNetX MNXR467

3. dihydropteroate synthase (DHPS), EC 2.5.1.15
   2-Amino-4-hydroxy-6-hydroxymethyl-7,8-dihydropteridine + 4-Aminobenzoate => Dihydropteroate + H2O  (cytosol)
   Genes: F996_RS09015
   MetaNetX MNXR1587

4. dihydrofolate synthase (DHFS), EC 6.3.2.12
   ATP + Dihydropteroate + L-glutamate => ADP + 7,8-Dihydrofolate + H+ + phosphate  (cytosol)
   Genes: 1217646.3.564_11_19.peg
   MetaNetX MNXR32670

5. dihydrofolate reductase (DHFOR2), EC 1.5.1.3
   7,8-Dihydrofolate + NADP+ <=> Folate + NADPH  (cytosol)
   Genes: F996_RS20905
   MetaNetX MNXR2269

6. Dihydrofolate Reductase (DHFR), EC 1.5.1.3
   7,8-Dihydrofolate + H+ + NADPH <=> NADP+ + 5,6,7,8-Tetrahydrofolate  (cytosol)
   Genes: 1217646.3.1680_12.peg or 1217646.3.3159_12.peg
   Rhea 15012; KEGG R00939; MetaNetX MNXR97401

7. TetrahydrofolateL-glutamate gamma-ligase (ADP-forming) (FPGS_tm), EC 6.3.2.17
   ATP + L-glutamate + 5,6,7,8-Tetrahydrofolate => ADP + H+ + phosphate + Tetrahydrofolyl-[Glu](2)  (cytosol)
   Genes: 1217646.3.564_11_19.peg
   MetaNetX MNXR82872

8. dihydropteroate synthase (FOLD3), EC 2.5.1.15
   2-Amino-4-hydroxy-6-hydroxymethyl-7,8-dihydropteridine diphosphate + 4-Aminobenzoate => Dihydropteroate + Diphosphate  (cytosol)
   Genes: 1217646.3.3631.peg or 1217646.3.751.peg
   MetaNetX MNXR69004

9. Folylpolyglutamate Synthetase (10Fthf) (FPGS7), EC 6.3.2.17
   10-Formyltetrahydrofolate + ATP + 4 L-glutamate => 10-formyltetrahydrofolate-[Glu](5) + ADP + 3 H2O + H+ + phosphate  (cytosol)
   Genes: F996_RS08090 and F996_RS08090
   MetaNetX MNXR81305

10. alkaline phosphatase (Dihydroneopterin) (AKP1), EC 3.1.3.1
   7,8-dihydroneopterin 3-triphosphate(4-) + 3 H2O => Dihydroneopterin + 2 H+ + 3 phosphate  (cytosol)
   Genes: F996_RS20870
   MetaNetX MNXR603

11. dihydroneopterin aldolase (DHNPA), EC 4.1.2.25
   Dihydroneopterin => 2-Amino-4-hydroxy-6-hydroxymethyl-7,8-dihydropteridine + glycolaldehyde  (cytosol)
   Genes: 1217646.3.1367_7.peg
   MetaNetX MNXR1567

12. 2-amino-4-hydroxy-6-hydroxymethyldihydropteridine diphosphokinase (HPPK), EC 2.7.6.3
   2-Amino-4-hydroxy-6-hydroxymethyl-7,8-dihydropteridine + ATP => 2-Amino-4-hydroxy-6-hydroxymethyl-7,8-dihydropteridine diphosphate + AMP + H+  (cytosol)
   Genes: 1217646.3.1368.peg or 1217646.3.2996.peg
   MetaNetX MNXR55638

13. Meso-diaminopimelate D-dehydrogenase (DAPMDH), EC 1.4.1.16
   meso-2,6-Diaminoheptanedioate + H2O + NADP+ <=> H+ + L-2-Amino-6-oxopimelate + NADPH + Ammonium  (cytosol)
   Genes: 1217646.3.799.peg
   MetaNetX MNXR93769

14. Dihydroneopterin triphosphate pyrophosphatase (DNTPPA), EC 3.6.1.-
   7,8-dihydroneopterin 3-triphosphate(4-) + H2O => Dihydroneopterin monophosphate + H+ + Diphosphate  (cytosol)
   MetaNetX MNXR1717

15. Dihydroneopterin monophosphate dephosphorylase (DNMPPA), EC 3.6.1.-
   Dihydroneopterin monophosphate + H2O => Dihydroneopterin + phosphate  (cytosol)
   MetaNetX MNXR1716

16. 5-Formethyltetrahydrofolate Cyclo-Ligase (FTHFCL), EC 6.3.3.2
   5-formyltetrahydrofolate(2-) + ATP => ADP + 5,10-Methenyltetrahydrofolate + phosphate  (cytosol)
   Genes: F996_RS18045
   Rhea 10491; KEGG R02301; MetaNetX MNXR99668

17. Methenyltetrahydrofolate Cyclohydrolase (MTHFC), EC 3.5.4.9
   H2O + 5,10-Methenyltetrahydrofolate <=> 10-Formyltetrahydrofolate + H+  (cytosol)
   Genes: F996_RS09050 and F996_RS09050
   Rhea 23703; KEGG R01655; MetaNetX MNXR101748

18. formyltetrahydrofolate deformylase (FTHFD), EC 3.5.1.10
   10-Formyltetrahydrofolate + H2O => Formate + H+ + 5,6,7,8-Tetrahydrofolate  (cytosol)
   Genes: F996_RS20935
   MetaNetX MNXR2317

19. Methylenetetrahydrofolate Dehydrogenase (NADP) (MTHFD), EC 1.5.1.5
   5,10-Methylenetetrahydrofolate + NADP+ <=> 5,10-Methenyltetrahydrofolate + NADPH  (cytosol)
   Genes: F996_RS09050 and F996_RS09050
   Rhea 22815; KEGG R01220; MetaNetX MNXR101749

20. methylenetetrahydrofolate reductase NADPH2 (METFR), EC 1.5.1.20
   5-Methyltetrahydrofolate + NADP+ <=> 2 H+ + 5,10-Methylenetetrahydrofolate + NADPH  (cytosol)
   Genes: F996_RS13900 or F996_RS11105
   MetaNetX MNXR3645

21. GTP 7, 8-8, 9-Dihydrolase (r0120), EC 3.5.4.16
   GTP + H2O => Formamidopyrimidine nucleoside triphosphate  (cytosol)
   Genes: F996_RS10965
   MetaNetX MNXR2834

22. Formamidopyrimidine Nucleoside Triphosphate 7, 8-8, 9-Dihydrolase (r0775), EC 3.5.4.16
   Formamidopyrimidine nucleoside triphosphate + H2O => 2,5-Diaminopyrimidine nucleoside triphosphate + Formate + H+  (cytosol)
   Genes: F996_RS10965
   MetaNetX MNXR85297

23. GTP 7, 8-8, 9-Dihydrolase (r0777), EC 3.5.4.16
   2,5-Diaminopyrimidine nucleoside triphosphate => 2,5-Diamino-6-(5-triphosphoryl-3,4-trihydroxy-2-oxopentyl)- amino-4-oxopyrimidine  (cytosol)
   Genes: F996_RS10965
   MetaNetX MNXR74388

24. 2-Amino-4-Hydroxy-6- (Erythro-1, 2, 3-Trihydroxypropyl) Dihydropteridine Triphosphate 7, 8-8, 9-Dihydrolase (r0708), EC 3.5.4.16
   7,8-dihydroneopterin 3-triphosphate(4-) + H2O => 2,5-Diamino-6-(5-triphosphoryl-3,4-trihydroxy-2-oxopentyl)- amino-4-oxopyrimidine  (cytosol)
   Genes: F996_RS10965
   MetaNetX MNXR74304